A KEGG organism pathway
Organism: Brevundimonas nasdae (Prokaryotes > Bacteria > Alphaproteobacteria > Brevundimonas) (part 2 of 2)
The steps and any description are KEGG's general ones. This genome's genes are matched to them by orthology.

[Further reactions]
cis-beta-D-Glucosyl-2-hydroxycinnamate <=> cis-2-Hydroxycinnamate. cis-beta-D-Glucosyl-2-hydroxycinnamate + H2O <=> cis-2-Hydroxycinnamate + D-Glucose (R04998, EC 3.2.1.21). Catalysed by beta-glucosidase: KWG56_04225, bglX (KWG56_04480), KWG56_06850, bglX (KWG56_07805), KWG56_09990, KWG56_13280; beta-glucosidase: KWG56_04215.
Acetaldehyde <=> Acetate. Acetaldehyde + NADP+ + H2O <=> Acetate + NADPH + H+ (R00711, EC 1.2.1.-). Catalysed by aldehyde dehydrogenase: KWG56_07745.
Malonyl-CoA <=> Dodecanoyl-[acyl-carrier protein]. Malonyl-CoA + Acetyl-CoA <=> Dodecanoyl-[acyl-carrier protein] (R11671). Catalysed by 3-oxoacyl-[acyl-carrier protein] reductase: fabG (KWG56_03765), KWG56_09905, KWG56_10935, KWG56_15285, KWG56_16510; enoyl-[acyl-carrier protein] reductase I: KWG56_17080; [acyl-carrier-protein] S-malonyltransferase: fabD.
L-Aspartate <=> Oxaloacetate. L-Aspartate + 2-Oxoglutarate <=> Oxaloacetate + L-Glutamate (R00355, EC 2.6.1.1). Catalysed by aspartate aminotransferase: KWG56_06415.
Pyruvate <=> Phosphoenolpyruvate. ATP + Pyruvate <=> ADP + Phosphoenolpyruvate (R00200, EC 2.7.1.40). Catalysed by pyruvate kinase: pyk (KWG56_01575).
Pyruvate <=> Acetyl-CoA. Pyruvate + CoA + NAD+ <=> Acetyl-CoA + CO2 + NADH + H+ (R00209, EC 1.2.1.104). Catalysed by pyruvate dehydrogenase E1 component subunit alpha: pdhA (KWG56_06110); pyruvate dehydrogenase E1 component subunit beta: KWG56_06105; dihydrolipoyl dehydrogenase: lpdA; pyruvate dehydrogenase E2 component (dihydrolipoyllysine-residue acetyltransferase): KWG56_06095.
Oxaloacetate <=> Phosphoenolpyruvate. GTP + Oxaloacetate <=> GDP + Phosphoenolpyruvate + CO2 (R00431, EC 4.1.1.32). Catalysed by phosphoenolpyruvate carboxykinase (GTP): KWG56_07315.
Oxaloacetate <=> Phosphoenolpyruvate. ITP + Oxaloacetate <=> IDP + Phosphoenolpyruvate + CO2 (R00726, EC 4.1.1.32). Catalysed by phosphoenolpyruvate carboxykinase (GTP): KWG56_07315.
4-Coumarate <=> 4-Hydroxystyrene. 4-Coumarate <=> 4-Hydroxystyrene + CO2 (R02952, EC 4.1.1.102). Catalysed by flavin prenyltransferase: KWG56_02315.
Dopamine <=> 3,4-Dihydroxyphenylacetaldehyde. Dopamine + H2O + Oxygen <=> 3,4-Dihydroxyphenylacetaldehyde + Ammonia + Hydrogen peroxide (R04300, EC 1.4.3.4). Catalysed by monoamine oxidase: KWG56_12660.
L-Tyrosine <=> 3-(4-Hydroxyphenyl)pyruvate. L-Tyrosine + 2-Oxoglutarate <=> 3-(4-Hydroxyphenyl)pyruvate + L-Glutamate (R00734, EC 2.6.1.1, 2.6.1.9). Catalysed by aspartate aminotransferase: KWG56_06415; histidinol-phosphate aminotransferase: hisC.
Dimethylallyl diphosphate <=> tRNA containing 6-isopentenyladenosine. Dimethylallyl diphosphate + tRNA adenine <=> Diphosphate + tRNA containing 6-isopentenyladenosine (R01122, EC 2.5.1.75). Catalysed by tRNA dimethylallyltransferase: miaA (KWG56_06010).
Dimethylallyl diphosphate <=> 1-Hydroxy-2-methyl-2-butenyl 4-diphosphate. Dimethylallyl diphosphate + 2 Oxidized ferredoxin + H2O <=> 1-Hydroxy-2-methyl-2-butenyl 4-diphosphate + 2 Reduced ferredoxin + 2 H+ (R08210, EC 1.17.7.4). Catalysed by 4-hydroxy-3-methylbut-2-en-1-yl diphosphate reductase: ispH.
Menaquinone <=> Menaquinol. Menaquinone + H+ + NADH <=> Menaquinol + NAD+ (R02964, EC 1.6.5.2). Catalysed by NAD(P)H dehydrogenase (quinone): KWG56_04395.
Isochorismate <=> (2S,3S)-2,3-Dihydro-2,3-dihydroxybenzoate. Isochorismate + H2O <=> (2S,3S)-2,3-Dihydro-2,3-dihydroxybenzoate + Pyruvate (R03037, EC 3.3.2.1). Catalysed by bifunctional isochorismate lyase / aryl carrier protein: KWG56_03280.
(2S,3S)-2,3-Dihydro-2,3-dihydroxybenzoate <=> 2,3-Dihydroxybenzoate. (2S,3S)-2,3-Dihydro-2,3-dihydroxybenzoate + NAD+ <=> 2,3-Dihydroxybenzoate + NADH + H+ (R01505, EC 1.3.1.28). Catalysed by 2,3-dihydro-2,3-dihydroxybenzoate dehydrogenase: KWG56_03295.
2,3-Dihydroxybenzoate <=> Enterochelin. 6 ATP + 3 2,3-Dihydroxybenzoate + 3 L-Serine <=> Enterochelin + 6 AMP + 6 Diphosphate (R07644, EC 6.3.2.14). Catalysed by bifunctional isochorismate lyase / aryl carrier protein: KWG56_03280; 2,3-dihydroxybenzoate---[aryl-carrier protein] ligase: KWG56_03275; L-serine---[L-seryl-carrier protein] ligase: KWG56_03290.
Isochorismate <=> Salicylate. Isochorismate <=> Salicylate + Pyruvate (R06602, EC 4.2.99.21). Catalysed by isochorismate pyruvate lyase: KWG56_04375.
Phylloquinol <=> Phylloquinone. Phylloquinone + NADH + H+ <=> Phylloquinol + NAD+ (R03816, EC 1.6.5.2). Catalysed by NAD(P)H dehydrogenase (quinone): KWG56_04395.
Diacetyl <=> (S)-Acetoin. Diacetyl + NADH + H+ <=> (S)-Acetoin + NAD+ (R09078, EC 1.1.1.304). Catalysed by meso-butanediol dehydrogenase / (S,S)-butanediol dehydrogenase / diacetyl reductase: KWG56_03940.
L-Valine <=> 3-Methyl-2-oxobutanoic acid. L-Valine + H2O + NAD+ <=> 3-Methyl-2-oxobutanoic acid + Ammonia + NADH + H+ (R01434, EC 1.4.1.9). Catalysed by leucine dehydrogenase: KWG56_01695.
L-Isoleucine <=> (S)-3-Methyl-2-oxopentanoic acid. L-Isoleucine + NAD+ + H2O <=> (S)-3-Methyl-2-oxopentanoic acid + Ammonia + NADH + H+ (R02196, EC 1.4.1.9). Catalysed by leucine dehydrogenase: KWG56_01695.
2-Oxoglutarate <=> Succinyl-CoA. 2-Oxoglutarate + CoA + NAD+ <=> Succinyl-CoA + CO2 + NADH + H+ (R08549, EC 1.2.1.105). Catalysed by 2-oxoglutarate dehydrogenase E1 component: KWG56_16800; dihydrolipoyl dehydrogenase: lpdA; 2-oxoglutarate dehydrogenase E2 component (dihydrolipoamide succinyltransferase): odhB (KWG56_16805).
L-Glutamate <=> 2-Oxoglutarate. 2 L-Glutamate + NADP+ <=> L-Glutamine + 2-Oxoglutarate + NADPH + H+ (R00114, EC 1.4.1.13). Catalysed by glutamate synthase (NADPH) large chain: gltB (KWG56_11690); glutamate synthase (NADPH) small chain: KWG56_11685.
L-Glutamate <=> L-Glutamyl 5-phosphate. ATP + L-Glutamate <=> ADP + L-Glutamyl 5-phosphate (R00239, EC 2.7.2.11). Catalysed by glutamate 5-kinase: proB (KWG56_11670).
L-Glutamate <=> N-Acetyl-L-glutamate. Acetyl-CoA + L-Glutamate <=> CoA + N-Acetyl-L-glutamate (R00259, EC 2.3.1.1). Catalysed by glutamate N-acetyltransferase / amino-acid N-acetyltransferase: argJ (KWG56_16925).
N-Acetyl-L-glutamate <=> N-Acetyl-L-glutamate 5-phosphate. ATP + N-Acetyl-L-glutamate <=> ADP + N-Acetyl-L-glutamate 5-phosphate (R02649, EC 2.7.2.8). Catalysed by acetylglutamate kinase: argB (KWG56_12960).
Uroporphyrinogen I <=> Coproporphyrinogen I. Uroporphyrinogen I <=> Coproporphyrinogen I + 4 CO2 (R04972, EC 4.1.1.37). Catalysed by uroporphyrinogen decarboxylase: hemE.
Heme <=> Heme O. Heme + H2O + trans,trans-Farnesyl diphosphate <=> Heme O + Diphosphate (R07411, EC 2.5.1.141). Catalysed by heme o synthase: cyoE (KWG56_11535).
Heme O <=> Heme A. Heme O + H2O + 2 Acceptor <=> Heme A + 2 Reduced acceptor (R07412, EC 1.17.99.9). Catalysed by heme a synthase: KWG56_05130.
Heme <=> Biliverdin-IX-delta. Heme + 3 Reduced acceptor + 3 Oxygen <=> Biliverdin-IX-delta + CO + Fe2+ + 3 Acceptor + 3 H2O (R11816, EC 1.14.99.58). Catalysed by heme oxygenase (biliverdin-IX-beta and delta-forming): KWG56_03335.
3-Phospho-D-glycerate <=> 3-Phospho-D-glyceroyl phosphate. ATP + 3-Phospho-D-glycerate <=> ADP + 3-Phospho-D-glyceroyl phosphate (R01512, EC 2.7.2.3). Catalysed by phosphoglycerate kinase: KWG56_10315.
3-Phospho-D-glycerate <=> 3-Phosphonooxypyruvate. 3-Phospho-D-glycerate + NAD+ <=> 3-Phosphonooxypyruvate + NADH + H+ (R01513, EC 1.1.1.95). Catalysed by D-3-phosphoglycerate dehydrogenase / 2-oxoglutarate reductase: serA (KWG56_02240).
L-Serine <=> Pyruvate. L-Serine <=> Pyruvate + Ammonia (R00220, EC 4.3.1.17, 4.3.1.19). Catalysed by L-serine dehydratase: KWG56_11855; threonine dehydratase: ilvA (KWG56_11210), KWG56_12500.
O-Phospho-L-serine <=> 3-Phosphonooxypyruvate. O-Phospho-L-serine + 2-Oxoglutarate <=> 3-Phosphonooxypyruvate + L-Glutamate (R04173, EC 2.6.1.52). Catalysed by phosphoserine aminotransferase: KWG56_10355.
L-Serine <=> L-Cysteine. L-Serine + Hydrogen sulfide <=> L-Cysteine + H2O (R00891, EC 4.2.1.22). Catalysed by cystathionine beta-synthase: KWG56_06935.
L-Serine <=> L-Cystathionine. L-Serine + L-Homocysteine <=> L-Cystathionine + H2O (R01290, EC 4.2.1.22). Catalysed by cystathionine beta-synthase: KWG56_06935.
L-Cystathionine <=> L-Cysteine. L-Cystathionine + H2O <=> L-Cysteine + Ammonia + 2-Oxobutanoate (R01001, EC 4.4.1.1). Catalysed by cystathionine gamma-lyase: KWG56_06930.
L-Cystathionine <=> L-Homocysteine. L-Cystathionine + H2O <=> L-Homocysteine + Ammonia + Pyruvate (R01286, EC 4.4.1.13). Catalysed by cysteine-S-conjugate beta-lyase: metC (KWG56_05045).
L-Homocysteine <=> L-Methionine. 5-Methyltetrahydrofolate + L-Homocysteine <=> Tetrahydrofolate + L-Methionine (R00946, EC 2.1.1.13). Catalysed by 5-methyltetrahydrofolate--homocysteine methyltransferase: metH (KWG56_02465), KWG56_02470.
2-(2'-Methylthio)ethylmalic acid <=> 3-(2'-Methylthio)ethylmalic acid (R08620, EC 4.2.1.170). Catalysed by 3-isopropylmalate/(R)-2-methylmalate dehydratase large subunit: leuC.
2-Oxo-5-methylthiopentanoic acid <=> Homomethionine. 2-Oxo-5-methylthiopentanoic acid + L-Amino acid <=> Homomethionine + 2-Oxo acid (R08622, EC 2.6.1.-). Catalysed by branched-chain amino acid aminotransferase: KWG56_01070, KWG56_10280.
L-Homocysteine <=> L-Methionine. 5-Methyltetrahydropteroyltri-L-glutamate + L-Homocysteine <=> Tetrahydropteroyltri-L-glutamate + L-Methionine (R04405, EC 2.1.1.14). Catalysed by 5-methyltetrahydropteroyltriglutamate--homocysteine methyltransferase: KWG56_08035.
2-Phospho-D-glycerate <=> Phosphoenolpyruvate. 2-Phospho-D-glycerate <=> Phosphoenolpyruvate + H2O (R00658, EC 4.2.1.11). Catalysed by enolase 1/2/3: eno (KWG56_06120).
2-Phospho-D-glycerate <=> 3-Phospho-D-glycerate (R01518, EC 5.4.2.11). Catalysed by 2,3-bisphosphoglycerate-dependent phosphoglycerate mutase: gpmA (KWG56_17515).
Ammonia <=> L-Glutamine. L-Glutamine + H2O <=> L-Glutamate + Ammonia (R00256, EC 3.5.1.2, 6.3.5.5). Catalysed by carbamoyl-phosphate synthase large subunit: carB; carbamoyl-phosphate synthase small subunit: carA; phosphoribosylformylglycinamidine synthase subunit PurQ / glutaminase: purQ (KWG56_00370).
L-Proline <=> (S)-1-Pyrroline-5-carboxylate. L-Proline + NAD+ <=> (S)-1-Pyrroline-5-carboxylate + NADH + H+ (R01248, EC 1.5.1.2). Catalysed by pyrroline-5-carboxylate reductase: KWG56_01050.
L-Proline <=> (S)-1-Pyrroline-5-carboxylate. L-Proline + NADP+ <=> (S)-1-Pyrroline-5-carboxylate + NADPH + H+ (R01251, EC 1.5.1.2). Catalysed by pyrroline-5-carboxylate reductase: KWG56_01050.
L-Proline <=> (S)-1-Pyrroline-5-carboxylate. L-Proline + Quinone <=> (S)-1-Pyrroline-5-carboxylate + Hydroquinone (R01253, EC 1.5.5.2). Catalysed by RHH-type transcriptional regulator, proline utilization regulon repressor / proline dehydrogenase / delta 1-pyrroline-5-carboxylate dehydrogenase: putA (KWG56_12970).
ATP + Glycerol <=> ADP + sn-Glycerol 3-phosphate (R00847, EC 2.7.1.30). Catalysed by glycerol kinase: glpK (KWG56_14910).
Links D-Glyceraldehyde and D-Glycerate. D-Glyceraldehyde + NAD+ + H2O <=> D-Glycerate + NADH + H+ (R01752, EC 1.2.1.3). Catalysed by aldehyde dehydrogenase (NAD+): KWG56_02530.
Phosphatidate <=> CDP-diacylglycerol. CTP + Phosphatidate <=> Diphosphate + CDP-diacylglycerol (R01799, EC 2.7.7.41). Catalysed by phosphatidate cytidylyltransferase: KWG56_04760.
Phosphatidate <=> 1-Acyl-sn-glycerol 3-phosphate. Phosphatidate + CoA <=> 1-Acyl-sn-glycerol 3-phosphate + Acyl-CoA (R02241, EC 2.3.1.51). Catalysed by 1-acyl-sn-glycerol-3-phosphate acyltransferase: KWG56_03900, KWG56_13205.
ADP <=> ATP. ATP + NDP <=> ADP + Nucleoside triphosphate (R00331, EC 2.7.4.6). Catalysed by nucleoside-diphosphate kinase: ndk (KWG56_03475).
L-Glutamate 5-semialdehyde <=> L-Glutamyl 5-phosphate. L-Glutamate 5-semialdehyde + Orthophosphate + NADP+ <=> L-Glutamyl 5-phosphate + NADPH + H+ (R03313, EC 1.2.1.41). Catalysed by glutamate-5-semialdehyde dehydrogenase: KWG56_11675.
N-Acetyl-L-glutamate 5-semialdehyde <=> N-Acetyl-L-glutamate 5-phosphate. N-Acetyl-L-glutamate 5-semialdehyde + Orthophosphate + NADP+ <=> N-Acetyl-L-glutamate 5-phosphate + NADPH + H+ (R03443, EC 1.2.1.38). Catalysed by N-acetyl-gamma-glutamyl-phosphate reductase: argC (KWG56_05115).
L-Ornithine <=> Putrescine. L-Ornithine <=> Putrescine + CO2 (R00670, EC 4.1.1.17). Catalysed by ornithine decarboxylase: KWG56_12730.
sn-Glycerol 3-phosphate <=> Glycerone phosphate. sn-Glycerol 3-phosphate + NAD+ <=> Glycerone phosphate + NADH + H+ (R00842, EC 1.1.1.94). Catalysed by glycerol-3-phosphate dehydrogenase (NAD(P)+): KWG56_17210.
sn-Glycerol 3-phosphate <=> Glycerone phosphate. sn-Glycerol 3-phosphate + NADP+ <=> Glycerone phosphate + NADPH + H+ (R00844, EC 1.1.1.94). Catalysed by glycerol-3-phosphate dehydrogenase (NAD(P)+): KWG56_17210.
sn-Glycerol 3-phosphate <=> 1-Acyl-sn-glycerol 3-phosphate. Acyl phosphate + sn-Glycerol 3-phosphate <=> 1-Acyl-sn-glycerol 3-phosphate + Orthophosphate (R12241, EC 2.3.1.275). Catalysed by acyl phosphate:glycerol-3-phosphate acyltransferase: plsY (KWG56_02990).
D-Ribulose 5-phosphate <=> D-Xylulose 5-phosphate (R01529, EC 5.1.3.1). Catalysed by ribulose-phosphate 3-epimerase: rpe (KWG56_14435).
2-Polyprenyl-6-methoxyphenol <=> 2-Polyprenyl-6-methoxy-1,4-benzoquinone. 2-Polyprenyl-6-methoxyphenol + Oxygen <=> 2-Polyprenyl-6-methoxy-1,4-benzoquinone + H2O (R08773, EC 1.14.13.-). Catalysed by 2-octaprenyl-6-methoxyphenol hydroxylase: KWG56_14850.
2-Polyprenyl-6-methoxy-1,4-benzoquinone <=> 2-Polyprenyl-3-methyl-6-methoxy-1,4-benzoquinone. 2-Polyprenyl-6-methoxy-1,4-benzoquinone + S-Adenosyl-L-methionine <=> 2-Polyprenyl-3-methyl-6-methoxy-1,4-benzoquinone + S-Adenosyl-L-homocysteine (R08774). Catalysed by demethylmenaquinone methyltransferase / 2-methoxy-6-polyprenyl-1,4-benzoquinol methylase: KWG56_16650.
2-Polyprenyl-3-methyl-6-methoxy-1,4-benzoquinone <=> 2-Polyprenyl-3-methyl-5-hydroxy-6-methoxy-1,4-benzoquinone. 2-Polyprenyl-3-methyl-6-methoxy-1,4-benzoquinone + Reduced acceptor + Oxygen <=> 2-Polyprenyl-3-methyl-5-hydroxy-6-methoxy-1,4-benzoquinone + Acceptor + H2O (R08775, EC 1.14.13.-). Catalysed by 3-demethoxyubiquinol 3-hydroxylase: KWG56_17330.
D-Fructose 1,6-bisphosphate <=> Glycerone phosphate + D-Glyceraldehyde 3-phosphate (R01068, EC 4.1.2.13). Catalysed by fructose-bisphosphate aldolase, class II: fba (KWG56_10320).
D-Glyceraldehyde 3-phosphate <=> Glycerone phosphate (R01015, EC 5.3.1.1). Catalysed by triosephosphate isomerase (TIM): tpiA (KWG56_04865).
D-Glyceraldehyde 3-phosphate <=> 3-Phospho-D-glyceroyl phosphate. D-Glyceraldehyde 3-phosphate + Orthophosphate + NAD+ <=> 3-Phospho-D-glyceroyl phosphate + NADH + H+ (R01061, EC 1.2.1.12). Catalysed by glyceraldehyde 3-phosphate dehydrogenase (phosphorylating): gap (KWG56_10305).
D-Glyceraldehyde 3-phosphate + D-Fructose 6-phosphate <=> D-Erythrose 4-phosphate + D-Xylulose 5-phosphate. D-Fructose 6-phosphate + D-Glyceraldehyde 3-phosphate <=> D-Erythrose 4-phosphate + D-Xylulose 5-phosphate (R01067, EC 2.2.1.1). Catalysed by transketolase: tkt (KWG56_00290).
D-Glyceraldehyde 3-phosphate + Sedoheptulose 7-phosphate <=> D-Xylulose 5-phosphate + D-Ribose 5-phosphate. Sedoheptulose 7-phosphate + D-Glyceraldehyde 3-phosphate <=> D-Ribose 5-phosphate + D-Xylulose 5-phosphate (R01641, EC 2.2.1.1). Catalysed by transketolase: tkt.
D-Ribose 5-phosphate <=> 5-Phospho-alpha-D-ribose 1-diphosphate. ATP + D-Ribose 5-phosphate <=> AMP + 5-Phospho-alpha-D-ribose 1-diphosphate (R01049, EC 2.7.6.1). Catalysed by ribose-phosphate pyrophosphokinase: KWG56_09380.
D-Ribose 5-phosphate <=> D-Ribulose 5-phosphate (R01056, EC 5.3.1.6). Catalysed by ribose 5-phosphate isomerase A: rpiA (KWG56_04140).
D-Glyceraldehyde 3-phosphate + Sedoheptulose 7-phosphate <=> D-Erythrose 4-phosphate + D-Fructose 6-phosphate. Sedoheptulose 7-phosphate + D-Glyceraldehyde 3-phosphate <=> D-Erythrose 4-phosphate + D-Fructose 6-phosphate (R08575, EC 2.2.1.2). Catalysed by transaldolase: KWG56_04295, fsa (KWG56_15315).
D-Fructose 6-phosphate <=> D-Fructose 1,6-bisphosphate. D-Fructose 1,6-bisphosphate + H2O <=> D-Fructose 6-phosphate + Orthophosphate (R00762, EC 3.1.3.11). Catalysed by fructose-1,6-bisphosphatase I: KWG56_09705.
2-Oxoadipate <=> Glutaryl-CoA. 2-Oxoadipate + CoA + NAD+ <=> Glutaryl-CoA + CO2 + NADH + H+ (R01933, EC 1.2.1.-). Catalysed by dihydrolipoyl dehydrogenase: lpdA; 2-oxoglutarate dehydrogenase E2 component (dihydrolipoamide succinyltransferase): odhB.
Indole <=> L-Tryptophan. L-Serine + Indole <=> L-Tryptophan + H2O (R00674, EC 4.2.1.20). Catalysed by tryptophan synthase alpha chain: trpA; tryptophan synthase beta chain: trpB.
Agmatine <=> N-Carbamoylputrescine. Agmatine + H2O <=> N-Carbamoylputrescine + Ammonia (R01416, EC 3.5.3.12). Catalysed by agmatine deiminase: KWG56_17360.
Agmatine <=> N1-[(S)-3-amino-3-carboxypropyl]agmatine. N1-[(S)-3-amino-3-carboxypropyl]agmatine + NADP+ + H2O <=> Agmatine + L-Aspartate 4-semialdehyde + NADPH + H+ (R13291, EC 1.5.1.55). Catalysed by carboxyaminopropylagmatine dehydrogenase: KWG56_09360.
N1-[(S)-3-amino-3-carboxypropyl]agmatine <=> N1-(3-Aminopropyl)agmatine. N1-[(S)-3-amino-3-carboxypropyl]agmatine <=> N1-(3-Aminopropyl)agmatine + CO2 (R13284, EC 4.1.1.127). Catalysed by carboxyaminopropylagmatine decarboxylase: KWG56_09365.
Propanoyl-CoA <=> (S)-Methylmalonyl-CoA. ATP + Propanoyl-CoA + HCO3- <=> ADP + Orthophosphate + (S)-Methylmalonyl-CoA (R01859, EC 6.4.1.3). Catalysed by propionyl-CoA carboxylase alpha subunit: KWG56_02025; propionyl-CoA carboxylase beta subunit: KWG56_02015.
Isocitrate <=> Oxalosuccinate. Isocitrate + NADP+ <=> Oxalosuccinate + NADPH + H+ (R01899, EC 1.1.1.42). Catalysed by isocitrate dehydrogenase: KWG56_17640.
Oxalosuccinate <=> 2-Oxoglutarate. Oxalosuccinate <=> 2-Oxoglutarate + CO2 (R00268, EC 1.1.1.42). Catalysed by isocitrate dehydrogenase: KWG56_17640.
(S)-Malate <=> Fumarate. (S)-Malate <=> Fumarate + H2O (R01082, EC 4.2.1.2). Catalysed by fumarate hydratase, class II: fumC (KWG56_06030).
D-Glucose 1-phosphate <=> alpha-D-Glucose 6-phosphate (R00959, EC 5.4.2.2). Catalysed by phosphoglucomutase: pgm (KWG56_11605); phosphomannomutase / phosphoglucomutase: KWG56_17510.
alpha-D-Glucose 6-phosphate <=> beta-D-Glucose 6-phosphate (R02739, EC 5.3.1.9). Catalysed by glucose-6-phosphate isomerase: pgi (KWG56_14290).
beta-D-Glucose 6-phosphate <=> D-Glucono-1,5-lactone 6-phosphate. beta-D-Glucose 6-phosphate + NADP+ <=> D-Glucono-1,5-lactone 6-phosphate + NADPH + H+ (R02736, EC 1.1.1.363, 1.1.1.49). Catalysed by glucose-6-phosphate 1-dehydrogenase: zwf (KWG56_18125).
D-Glucono-1,5-lactone 6-phosphate <=> 6-Phospho-D-gluconate. D-Glucono-1,5-lactone 6-phosphate + H2O <=> 6-Phospho-D-gluconate (R02035, EC 3.1.1.31). Catalysed by 6-phosphogluconolactonase: pgl (KWG56_18120).
beta-D-Glucose 6-phosphate <=> D-Glucono-1,5-lactone 6-phosphate. beta-D-Glucose 6-phosphate + NAD+ <=> D-Glucono-1,5-lactone 6-phosphate + NADH + H+ (R10907, EC 1.1.1.363). Catalysed by glucose-6-phosphate 1-dehydrogenase: zwf.
alpha-D-Glucose 6-phosphate <=> beta-D-Fructose 6-phosphate (R02740, EC 5.3.1.9). Catalysed by glucose-6-phosphate isomerase: pgi.
alpha-D-Glucose 6-phosphate <=> D-Fructose 6-phosphate (R13199, EC 5.3.1.9). Catalysed by glucose-6-phosphate isomerase: pgi.
D-Glucose 1-phosphate <=> D-Glucose 6-phosphate (R08639, EC 5.4.2.2). Catalysed by phosphoglucomutase: pgm; phosphomannomutase / phosphoglucomutase: KWG56_17510.
D-Glucose 6-phosphate <=> D-Glucose. ATP + D-Glucose <=> ADP + D-Glucose 6-phosphate (R00299, EC 2.7.1.2). Catalysed by glucokinase: glk (KWG56_18110).
D-Glucose <=> D-Glucono-1,5-lactone. D-Glucose + Ubiquinone <=> D-Glucono-1,5-lactone + Ubiquinol (R06620, EC 1.1.5.2). Catalysed by quinoprotein glucose dehydrogenase: KWG56_11680.
D-Glucose 6-phosphate <=> D-Fructose 6-phosphate (R00771, EC 5.3.1.9). Catalysed by glucose-6-phosphate isomerase: pgi.
1D-myo-Inositol 3-phosphate <=> myo-Inositol. 1D-myo-Inositol 3-phosphate + H2O <=> myo-Inositol + Orthophosphate (R01187, EC 3.1.3.25). Catalysed by myo-inositol-1(or 4)-monophosphatase: KWG56_02370, KWG56_09575.
L-Homoserine <=> O-Succinyl-L-homoserine. Succinyl-CoA + L-Homoserine <=> CoA + O-Succinyl-L-homoserine (R01777, EC 2.3.1.46). Catalysed by homoserine O-acetyltransferase/O-succinyltransferase: KWG56_11635.
O-Succinyl-L-homoserine <=> Succinate + L-Cystathionine. O-Succinyl-L-homoserine + L-Cysteine <=> L-Cystathionine + Succinate (R03260, EC 2.5.1.48). Catalysed by cystathionine gamma-synthase: metB (KWG56_11640).
Succinate <=> Succinyl-CoA. ATP + Succinate + CoA <=> ADP + Orthophosphate + Succinyl-CoA (R00405, EC 6.2.1.5). Catalysed by succinyl-CoA synthetase alpha subunit: sucD (KWG56_16795); succinyl-CoA synthetase beta subunit: sucC (KWG56_16785).
Succinate <=> Fumarate. Quinone + Succinate <=> Hydroquinone + Fumarate (R02164, EC 1.3.5.1). Catalysed by succinate dehydrogenase flavoprotein subunit: sdhA (KWG56_16105); succinate dehydrogenase iron-sulfur subunit: KWG56_16110; succinate dehydrogenase cytochrome b subunit: sdhC (KWG56_16095); succinate dehydrogenase membrane anchor subunit: sdhD (KWG56_16100).
Succinate <=> Succinyl-CoA. Succinyl-CoA + Acetate <=> Acetyl-CoA + Succinate (R10343, EC 2.8.3.18). Catalysed by succinyl-CoA:acetate CoA-transferase: KWG56_05320.
L-Threonine <=> Glycine. L-Threonine <=> Glycine + Acetaldehyde (R00751, EC 4.1.2.48). Catalysed by threonine aldolase: KWG56_03645.
L-Threonine <=> 2-Oxobutanoate. L-Threonine <=> 2-Oxobutanoate + Ammonia (R00996, EC 4.3.1.19). Catalysed by threonine dehydratase: ilvA, KWG56_12500.
Penicillin <=> Penicilloic acid. Penicillin + H2O <=> Penicilloic acid (R06363, EC 3.5.2.6). Catalysed by beta-lactamase class A: bla (KWG56_01725).
Fe-coproporphyrin III <=> Coproporphyrin III. Fe-coproporphyrin III + 2 H+ <=> Coproporphyrin III + Fe2+ (R11329, EC 4.99.1.9). Catalysed by protoporphyrin/coproporphyrin ferrochelatase: hemH.
Aminofructose 6-phosphate <=> Iminoerythrose 4-phosphate. Aminofructose 6-phosphate + D-Ribose 5-phosphate <=> Iminoerythrose 4-phosphate + Sedoheptulose 7-phosphate (R06590, EC 2.2.1.1). Catalysed by transketolase: tkt.
AMP <=> ADP. ATP + AMP <=> 2 ADP (R00127, EC 2.7.4.3). Catalysed by adenylate kinase: KWG56_02900.
IMP <=> 1-(5'-Phosphoribosyl)-5-formamido-4-imidazolecarboxamide. IMP + H2O <=> 1-(5'-Phosphoribosyl)-5-formamido-4-imidazolecarboxamide (R01127, EC 3.5.4.10). Catalysed by phosphoribosylaminoimidazolecarboxamide formyltransferase / IMP cyclohydrolase: purH (KWG56_14420).
IMP <=> Xanthosine 5'-phosphate. IMP + NAD+ + H2O <=> Xanthosine 5'-phosphate + NADH + H+ (R01130, EC 1.1.1.205). Catalysed by IMP dehydrogenase: guaB (KWG56_08775).
Xanthosine 5'-phosphate <=> Xanthine. Xanthosine 5'-phosphate + Diphosphate <=> Xanthine + 5-Phospho-alpha-D-ribose 1-diphosphate (R02142, EC 2.4.2.8). Catalysed by hypoxanthine phosphoribosyltransferase: KWG56_13180.
Xanthosine 5'-phosphate <=> Xanthosine. Xanthosine 5'-phosphate + H2O <=> Xanthosine + Orthophosphate (R02719, EC 3.1.3.5). Catalysed by 5'/3'-nucleotidase: surE (KWG56_06445).
L-Asparagine <=> L-Aspartate. L-Asparagine + H2O <=> L-Aspartate + Ammonia (R00485, EC 3.5.1.1). Catalysed by L-asparaginase / beta-aspartyl-peptidase: KWG56_15610, KWG56_17305.
Sulfate <=> Adenylyl sulfate. ATP + Sulfate <=> Diphosphate + Adenylyl sulfate (R00529, EC 2.7.7.4). Catalysed by bifunctional enzyme CysN/CysC: cysN (KWG56_09980); sulfate adenylyltransferase subunit 2: cysD (KWG56_09985).
L-Asparagine <=> L-Aspartate. ATP + L-Aspartate + L-Glutamine + H2O <=> AMP + Diphosphate + L-Asparagine + L-Glutamate (R00578, EC 6.3.5.4). Catalysed by asparagine synthase (glutamine-hydrolysing): KWG56_08170.
Ethanol <=> Acetaldehyde. Ethanol + NADP+ <=> Acetaldehyde + NADPH + H+ (R00746, EC 1.1.1.2). Catalysed by alcohol dehydrogenase (NADP+): KWG56_11385.
Ethanol <=> Acetaldehyde. Ethanol + NAD+ <=> Acetaldehyde + NADH + H+ (R00754, EC 1.1.1.1). Catalysed by S-(hydroxymethyl)glutathione dehydrogenase / alcohol dehydrogenase: KWG56_10770, KWG56_14165; alcohol dehydrogenase, propanol-preferring: adhP (KWG56_07740).
5-Phosphoribosylamine <=> 5-Phospho-alpha-D-ribose 1-diphosphate. 5-Phosphoribosylamine + Diphosphate + L-Glutamate <=> L-Glutamine + 5-Phospho-alpha-D-ribose 1-diphosphate + H2O (R01072, EC 2.4.2.14). Catalysed by amidophosphoribosyltransferase: purF (KWG56_07625).
L-Leucine <=> 4-Methyl-2-oxopentanoate. L-Leucine + H2O + NAD+ <=> 4-Methyl-2-oxopentanoate + Ammonia + NADH + H+ (R01088, EC 1.4.1.9). Catalysed by leucine dehydrogenase: KWG56_01695.
L-Leucine <=> 4-Methyl-2-oxopentanoate. L-Leucine + 2-Oxoglutarate <=> 4-Methyl-2-oxopentanoate + L-Glutamate (R01090, EC 2.6.1.42). Catalysed by branched-chain amino acid aminotransferase: KWG56_01070, KWG56_10280.
Butanoyl-CoA <=> Crotonoyl-CoA. Butanoyl-CoA + FAD <=> FADH2 + Crotonoyl-CoA (R01175, EC 1.3.8.7). Catalysed by acyl-CoA dehydrogenase: KWG56_04410, KWG56_07965.
alpha-D-Glucose <=> beta-D-Glucose (R01602, EC 5.1.3.3). Catalysed by aldose 1-epimerase: KWG56_01175.
beta-D-Glucose <=> beta-D-Glucose 6-phosphate. ATP + beta-D-Glucose <=> ADP + beta-D-Glucose 6-phosphate (R01600, EC 2.7.1.2). Catalysed by glucokinase: glk.
Apo-[acyl-carrier protein] <=> Acyl-carrier protein. CoA + Apo-[acyl-carrier protein] <=> Adenosine 3',5'-bisphosphate + Acyl-carrier protein (R01625, EC 2.7.8.7). Catalysed by holo-[acyl-carrier protein] synthase: acpS (KWG56_05345).
alpha-D-Glucose <=> alpha-D-Glucose 6-phosphate. ATP + alpha-D-Glucose <=> ADP + alpha-D-Glucose 6-phosphate (R01786, EC 2.7.1.2). Catalysed by glucokinase: glk.
(S)-3-Hydroxybutanoyl-CoA <=> Acetoacetyl-CoA. (S)-3-Hydroxybutanoyl-CoA + NAD+ <=> Acetoacetyl-CoA + NADH + H+ (R01975, EC 1.1.1.35). Catalysed by 3-hydroxyacyl-CoA dehydrogenase / enoyl-CoA hydratase / 3-hydroxybutyryl-CoA epimerase: KWG56_13125.
N-Acetylornithine <=> N-Acetyl-L-glutamate 5-semialdehyde. N-Acetylornithine + 2-Oxoglutarate <=> N-Acetyl-L-glutamate 5-semialdehyde + L-Glutamate (R02283, EC 2.6.1.11). Catalysed by acetylornithine/N-succinyldiaminopimelate aminotransferase: KWG56_13355.
Prunasin <=> Mandelonitrile. Prunasin + H2O <=> Mandelonitrile + D-Glucose (R02558, EC 3.2.1.21). Catalysed by beta-glucosidase: KWG56_04225, bglX, KWG56_06850, KWG56_09990, KWG56_13280; beta-glucosidase: KWG56_04215.
Prunasin <=> Amygdalin. Prunasin + D-Glucose <=> Amygdalin + H2O (R02985, EC 3.2.1.21). Catalysed by beta-glucosidase: KWG56_04225, bglX, KWG56_06850, KWG56_09990, KWG56_13280; beta-glucosidase: KWG56_04215.
(S)-3-Hydroxybutanoyl-CoA <=> Crotonoyl-CoA. (S)-3-Hydroxybutanoyl-CoA <=> Crotonoyl-CoA + H2O (R03026, EC 4.2.1.17). Catalysed by 3-hydroxyacyl-CoA dehydrogenase / enoyl-CoA hydratase / 3-hydroxybutyryl-CoA epimerase: KWG56_13125.
(S)-2-Methylbutanoyl-CoA <=> 2-Methylbut-2-enoyl-CoA. (S)-2-Methylbutanoyl-CoA + Acceptor <=> 2-Methylbut-2-enoyl-CoA + Reduced acceptor (R03172, EC 1.3.8.7). Catalysed by acyl-CoA dehydrogenase: KWG56_04410, KWG56_07965.
Links (S)-2-Methylbutanoyl-CoA and CoA. (S)-2-Methylbutanoyl-CoA + Enzyme N6-(dihydrolipoyl)lysine <=> CoA + [Dihydrolipoyllysine-residue (2-methylpropanoyl)transferase] S-(2-methylbutanoyl)dihydrolipoyllysine (R03174, EC 2.3.1.168). Catalysed by 2-oxoisovalerate dehydrogenase E2 component (dihydrolipoyl transacylase): KWG56_14590.
(S,S)-Butane-2,3-diol <=> (S)-Acetoin. (S,S)-Butane-2,3-diol + NAD+ <=> (S)-Acetoin + NADH + H+ (R03707, EC 1.1.1.76). Catalysed by meso-butanediol dehydrogenase / (S,S)-butanediol dehydrogenase / diacetyl reductase: KWG56_03940.
5-Phosphoribosylamine <=> 5'-Phosphoribosylglycinamide. ATP + 5-Phosphoribosylamine + Glycine <=> ADP + Orthophosphate + 5'-Phosphoribosylglycinamide (R04144, EC 6.3.4.13). Catalysed by phosphoribosylamine---glycine ligase: purD (KWG56_09635).
5'-Phosphoribosylglycinamide <=> 5'-Phosphoribosyl-N-formylglycinamide. 10-Formyltetrahydrofolate + 5'-Phosphoribosylglycinamide <=> Tetrahydrofolate + 5'-Phosphoribosyl-N-formylglycinamide (R04325, EC 2.1.2.2). Catalysed by phosphoribosylglycinamide formyltransferase 1: purN (KWG56_03485).
5'-Phosphoribosyl-N-formylglycinamide <=> 2-(Formamido)-N1-(5'-phosphoribosyl)acetamidine. ATP + 5'-Phosphoribosyl-N-formylglycinamide + L-Glutamine + H2O <=> ADP + Orthophosphate + 2-(Formamido)-N1-(5'-phosphoribosyl)acetamidine + L-Glutamate (R04463, EC 6.3.5.3). Catalysed by phosphoribosylformylglycinamidine synthase subunit PurS: purS (KWG56_00390); phosphoribosylformylglycinamidine synthase subunit PurQ / glutaminase: purQ; phosphoribosylformylglycinamidine synthase subunit PurL: purL (KWG56_00340).
2-(Formamido)-N1-(5'-phosphoribosyl)acetamidine <=> Aminoimidazole ribotide. ATP + 2-(Formamido)-N1-(5'-phosphoribosyl)acetamidine <=> ADP + Orthophosphate + Aminoimidazole ribotide (R04208, EC 6.3.3.1). Catalysed by phosphoribosylformylglycinamidine cyclo-ligase: purM (KWG56_03490).
Aminoimidazole ribotide <=> 5-Carboxyamino-1-(5-phospho-D-ribosyl)imidazole. ATP + Aminoimidazole ribotide + HCO3- <=> ADP + Orthophosphate + 5-Carboxyamino-1-(5-phospho-D-ribosyl)imidazole (R07404, EC 6.3.4.18). Catalysed by 5-(carboxyamino)imidazole ribonucleotide synthase: KWG56_02260.
5-Carboxyamino-1-(5-phospho-D-ribosyl)imidazole <=> 1-(5-Phospho-D-ribosyl)-5-amino-4-imidazolecarboxylate (R07405, EC 5.4.99.18). Catalysed by 5-(carboxyamino)imidazole ribonucleotide mutase: purE (KWG56_02255).
1-(5-Phospho-D-ribosyl)-5-amino-4-imidazolecarboxylate <=> 1-(5'-Phosphoribosyl)-5-amino-4-(N-succinocarboxamide)-imidazole. ATP + 1-(5-Phospho-D-ribosyl)-5-amino-4-imidazolecarboxylate + L-Aspartate <=> ADP + Orthophosphate + 1-(5'-Phosphoribosyl)-5-amino-4-(N-succinocarboxamide)-imidazole (R04591, EC 6.3.2.6). Catalysed by phosphoribosylaminoimidazole-succinocarboxamide synthase: KWG56_00395.
1-(5'-Phosphoribosyl)-5-amino-4-(N-succinocarboxamide)-imidazole <=> 1-(5'-Phosphoribosyl)-5-amino-4-imidazolecarboxamide. 1-(5'-Phosphoribosyl)-5-amino-4-(N-succinocarboxamide)-imidazole <=> Fumarate + 1-(5'-Phosphoribosyl)-5-amino-4-imidazolecarboxamide (R04559, EC 4.3.2.2). Catalysed by adenylosuccinate lyase: purB (KWG56_00420).
1-(5'-Phosphoribosyl)-5-amino-4-imidazolecarboxamide <=> 1-(5'-Phosphoribosyl)-5-formamido-4-imidazolecarboxamide. 10-Formyltetrahydrofolate + 1-(5'-Phosphoribosyl)-5-amino-4-imidazolecarboxamide <=> Tetrahydrofolate + 1-(5'-Phosphoribosyl)-5-formamido-4-imidazolecarboxamide (R04560, EC 2.1.2.3). Catalysed by phosphoribosylaminoimidazolecarboxamide formyltransferase / IMP cyclohydrolase: purH.
5'-Phosphoribosylglycinamide <=> 5'-Phosphoribosyl-N-formylglycinamide. Formate + ATP + 5'-Phosphoribosylglycinamide <=> ADP + Orthophosphate + 5'-Phosphoribosyl-N-formylglycinamide (R06974, EC 6.3.1.21). Catalysed by phosphoribosylglycinamide formyltransferase 2: purT (KWG56_00280).
(2S,3S)-3-Hydroxy-2-methylbutanoyl-CoA <=> 2-Methylacetoacetyl-CoA. (2S,3S)-3-Hydroxy-2-methylbutanoyl-CoA + NAD+ <=> 2-Methylacetoacetyl-CoA + NADH + H+ (R04203, EC 1.1.1.35). Catalysed by 3-hydroxyacyl-CoA dehydrogenase / enoyl-CoA hydratase / 3-hydroxybutyryl-CoA epimerase: KWG56_13125.
(2S,3S)-3-Hydroxy-2-methylbutanoyl-CoA <=> 2-Methylbut-2-enoyl-CoA. (2S,3S)-3-Hydroxy-2-methylbutanoyl-CoA <=> 2-Methylbut-2-enoyl-CoA + H2O (R04204, EC 4.2.1.17). Catalysed by 3-hydroxyacyl-CoA dehydrogenase / enoyl-CoA hydratase / 3-hydroxybutyryl-CoA epimerase: KWG56_13125.
2-Octaprenyl-6-methoxy-1,4-benzoquinone <=> 2-Octaprenyl-3-methyl-6-methoxy-1,4-benzoquinone. 2-Octaprenyl-6-methoxy-1,4-benzoquinone + S-Adenosyl-L-methionine <=> 2-Octaprenyl-3-methyl-6-methoxy-1,4-benzoquinone + S-Adenosyl-L-homocysteine (R04990). Catalysed by demethylmenaquinone methyltransferase / 2-methoxy-6-polyprenyl-1,4-benzoquinol methylase: KWG56_16650.
2-Octaprenyl-3-methyl-5-hydroxy-6-methoxy-1,4-benzoquinone <=> Ubiquinone-8. 2-Octaprenyl-3-methyl-5-hydroxy-6-methoxy-1,4-benzoquinone + S-Adenosyl-L-methionine <=> Ubiquinone-8 + S-Adenosyl-L-homocysteine (R05614, EC 2.1.1.64). Catalysed by 2-polyprenyl-6-hydroxyphenyl methylase / 3-demethylubiquinone-9 3-methyltransferase: ubiG.
meso-2,3-Butanediol <=> (R)-Acetoin. meso-2,3-Butanediol + NAD+ <=> (R)-Acetoin + NADH + H+ (R10505, EC 1.1.1.-). Catalysed by meso-butanediol dehydrogenase / (S,S)-butanediol dehydrogenase / diacetyl reductase: KWG56_03940.
UDP-glucose <=> D-Glucose 1-phosphate. UTP + D-Glucose 1-phosphate <=> Diphosphate + UDP-glucose (R00289, EC 2.7.7.9). Catalysed by UTP--glucose-1-phosphate uridylyltransferase: galU (KWG56_17085).
D-Fructose <=> D-Fructose 6-phosphate. ATP + D-Fructose <=> ADP + D-Fructose 6-phosphate (R00760, EC 2.7.1.4). Catalysed by fructokinase: KWG56_09080.
Sucrose <=> D-Fructose. Sucrose + H2O <=> D-Fructose + D-Glucose (R00801, EC 3.2.1.20). Catalysed by alpha-glucosidase: KWG56_10225, KWG56_10235, KWG56_13290.
UDP-glucose <=> alpha,alpha'-Trehalose 6-phosphate. UDP-glucose + alpha-D-Glucose 6-phosphate <=> UDP + alpha,alpha'-Trehalose 6-phosphate (R02737, EC 2.4.1.15). Catalysed by trehalose 6-phosphate synthase: KWG56_15365.
alpha,alpha'-Trehalose 6-phosphate <=> alpha,alpha-Trehalose. alpha,alpha'-Trehalose 6-phosphate + H2O <=> alpha,alpha-Trehalose + Orthophosphate (R02778, EC 3.1.3.12). Catalysed by trehalose 6-phosphate phosphatase: otsB (KWG56_15375).
Links UDP-glucose and UDP-6-sulfoquinovose. UDP-glucose + Sulfite <=> UDP-6-sulfoquinovose + H2O (R05775, EC 3.13.1.1). Catalysed by UDP-sulfoquinovose synthase: KWG56_17455.
(S)-3-Methyl-2-oxopentanoic acid + Enzyme N6-(lipoyl)lysine <=> [Dihydrolipoyllysine-residue (2-methylpropanoyl)transferase] S-(2-methylbutanoyl)dihydrolipoyllysine + CO2 (R04225, EC 1.2.4.4). Catalysed by 2-oxoisovalerate dehydrogenase E1 component subunit alpha: KWG56_14580; 2-oxoisovalerate dehydrogenase E1 component subunit beta: KWG56_14585.
Prephytoene diphosphate <=> all-trans-Phytoene + Diphosphate (R07270, EC 2.5.1.32). Catalysed by 15-cis-phytoene synthase: KWG56_07525.
Enzyme N6-(dihydrolipoyl)lysine + NAD+ <=> Enzyme N6-(lipoyl)lysine + NADH + H+ (R07618, EC 1.8.1.4). Catalysed by dihydrolipoyl dehydrogenase: lpdA.

[Other genes on the map]
ppdK (KWG56_00485): pyruvate, phosphate dikinase [K01006; EC 2.7.9.1]
plsX (KWG56_05165): phosphate acyltransferase PlsX [K03621; EC 2.3.1.274]
aguB (KWG56_17365): N-carbamoylputrescine amidase [K12251; EC 3.5.1.53]

Name of this pathway: Biosynthesis of secondary metabolites - Brevundimonas nasdae
KEGG pathway bnd01110

[Modules complete in this genome]
Valine/isoleucine biosynthesis, pyruvate => valine / 2-oxobutanoate => isoleucine (M00019)
Cysteine biosynthesis, serine => cysteine (M00021)
Shikimate pathway, phosphoenolpyruvate + erythrose-4P => chorismate (M00022)
Tryptophan biosynthesis, chorismate => tryptophan (M00023)
C10-C20 isoprenoid biosynthesis, bacteria (M00364)
Histidine biosynthesis, PRPP => histidine (M00026)
Glyoxylate cycle (M00012)
Pantothenate biosynthesis, valine/L-aspartate => pantothenate (M00119)
Threonine biosynthesis, aspartate => homoserine => threonine (M00018)
C5 isoprenoid biosynthesis, non-mevalonate pathway (M00096)
Leucine biosynthesis, 2-oxoisovalerate => 2-oxoisocaproate (M00432)
dTDP-L-Rha biosynthesis, Glc-1P => dTDP-L-Rha (M00793)
